AGORA 1.03 Brachyspira pilosicoli B2904: Purine synthesis
Organism: Brachyspira pilosicoli B2904
11 reactions and 9 genes.

- N6-(1,2-Dicarboxyethyl)-AMP ⇌ AMP + Fumarate in the cytosol. adenylsuccinate lyase (EC 4.3.2.2), encoded by 1133568.3.peg.100.
- (S)-2-[5-Amino-1-(5-phospho-D-ribosyl)imidazole-4-carboxamido]succinate ⇌ 5-Amino-1-(5-Phospho-D-ribosyl)imidazole-4-carboxamide + Fumarate in the cytosol. adenylosuccinate lyase (EC 4.3.2.2), encoded by 1133568.3.peg.100.
- 10-Formyltetrahydrofolate + 5-Amino-1-(5-Phospho-D-ribosyl)imidazole-4-carboxamide ⇌ 5-Formamido-1-(5-phospho-D-ribosyl)imidazole-4-carboxamide + 5,6,7,8-Tetrahydrofolate in the cytosol. Phosphoribosylaminoimidazolecarboxamide Formyltransferase (EC 2.1.2.3), encoded by 1133568.3.peg.2587.
- Water + IMP ⇌ 5-Formamido-1-(5-phospho-D-ribosyl)imidazole-4-carboxamide in the cytosol. IMP Cyclohydrolase (EC 2.1.2.3, 3.5.4.10), encoded by 1133568.3.peg.2587.
- L-glutamine + Water + 5-Phospho-alpha-D-ribose 1-diphosphate → L-glutamate(1-) + Diphosphate + 5-Phospho-beta-D-ribosylamine in the cytosol. Glutamine Phosphoribosyldiphosphate Amidotransferase (EC 2.4.2.14), encoded by 1133568.3.peg.67.
- ATP + Glycine + 5-Phospho-beta-D-ribosylamine → ADP + N1-(5-Phospho-D-ribosyl)glycinamide + proton + hydrogenphosphate in the cytosol. phosphoribosylglycinamide synthetase, encoded by 1133568.3.peg.216.
- 10-Formyltetrahydrofolate + N1-(5-Phospho-D-ribosyl)glycinamide → N2-Formyl-N1-(5-phospho-D-ribosyl)glycinamide + proton + 5,6,7,8-Tetrahydrofolate in the cytosol. phosphoribosylglycinamide formyltransferase, irreversible, encoded by 1133568.3.peg.2664.
- ATP + N2-Formyl-N1-(5-phospho-D-ribosyl)glycinamide + L-glutamine + Water → ADP + 2-(Formamido)-N1-(5-phospho-D-ribosyl)acetamidine + L-glutamate(1-) + proton + hydrogenphosphate in the cytosol. Phosphoribosylformylglycinamidine Synthase (EC 6.3.5.3), encoded by 1133568.3.peg.186.
- ATP + 2-(Formamido)-N1-(5-phospho-D-ribosyl)acetamidine → ADP + 5-amino-1-(5-phospho-D-ribosyl)imidazole + 2 proton + hydrogenphosphate in the cytosol. phosphoribosylaminoimidazole synthase (EC 6.3.3.1), encoded by 1133568.3.peg.2663.
- 5-amino-1-(5-phospho-D-ribosyl)imidazole + ATP + Bicarbonate → 5-amino-1-(5-phospho-D-ribosyl)imidazole-4-carboxylate + ADP + proton + hydrogenphosphate in the cytosol. Phosphoribosylaminoimidazole carboxylase, encoded by 1133568.3.peg.191.
- 5-amino-1-(5-phospho-D-ribosyl)imidazole-4-carboxylate + L-aspartate(1-) + ATP → (S)-2-[5-Amino-1-(5-phospho-D-ribosyl)imidazole-4-carboxamido]succinate + ADP + proton + hydrogenphosphate in the cytosol. phosphoribosylaminoimidazolesuccinocarboxamide synthase (EC 6.3.2.6), encoded by 1133568.3.peg.206.

Genes: 1133568.3.peg.100, 1133568.3.peg.2587, 1133568.3.peg.191, 1133568.3.peg.2664, 1133568.3.peg.67, 1133568.3.peg.216, 1133568.3.peg.2663, 1133568.3.peg.206, 1133568.3.peg.186